A KEGG organism pathway
Organism: Bacillus sp. NSP9.1 (Prokaryotes > Bacteria > Bacilli > Bacillus)
The steps and any description are KEGG's general ones. This genome's genes are matched to them by orthology.
Only part of this genome's gene assignments is listed here.

Reactions:
Acetyl-CoA <=> Acetyl phosphate. Acetyl-CoA + Orthophosphate <=> CoA + Acetyl phosphate (R00230, EC 2.3.1.8). Catalysed by phosphate acetyltransferase: pta (M654_002395).

This pathway is Taurine and hypotaurine metabolism - Bacillus sp. NSP9.1.
KEGG pathway banp00430
Class: Metabolism > Metabolism of other amino acids

Modules complete in this genome:
Phosphate acetyltransferase-acetate kinase pathway, acetyl-CoA => acetate (M00579)
